Pathway: Dioxin degradation - Pseudomonas sp. TCU-HL1
KEGG pathway pset00621
Organism: Pseudomonas sp. TCU-HL1 (Prokaryotes > Bacteria > other Gammaproteobacteria > Pseudomonas)
The steps and any description are KEGG's general ones. This genome's genes are matched to them by orthology.
Class: Metabolism > Xenobiotics biodegradation and metabolism

[Reactions]
2-Hydroxy-2,4-pentadienoate => 4-Hydroxy-2-oxopentanoate. 2-Hydroxy-2,4-pentadienoate + H2O <=> 4-Hydroxy-2-oxopentanoate (R02601, EC 4.2.1.80). Catalysed by 2-keto-4-pentenoate hydratase: THL1_492; 2-oxopent-4-enoate/cis-2-oxohex-4-enoate hydratase: THL1_1433.
4-Hydroxy-2-oxopentanoate => Pyruvate + Acetaldehyde. Acetaldehyde + Pyruvate <=> 4-Hydroxy-2-oxopentanoate (R00750, EC 4.1.3.39). Catalysed by 4-hydroxy 2-oxovalerate aldolase: THL1_490; 4-hydroxy-2-oxovalerate/4-hydroxy-2-oxohexanoate aldolase: THL1_1435.
Acetaldehyde => Acetyl-CoA. Acetaldehyde + CoA + NAD+ <=> Acetyl-CoA + NADH + H+ (R00228, EC 1.2.1.10). Catalysed by acetaldehyde dehydrogenase: THL1_491; acetaldehyde/propanal dehydrogenase: THL1_1434.
2-Hydroxymuconate <=> gamma-Oxalocrotonate (R03966, EC 5.3.2.6). Catalysed by 4-oxalocrotonate tautomerase: THL1_2512.
gamma-Oxalocrotonate => 2-Hydroxy-2,4-pentadienoate. gamma-Oxalocrotonate <=> 2-Hydroxy-2,4-pentadienoate + CO2 (R02602, EC 4.1.1.77). Catalysed by 2-oxo-3-hexenedioate decarboxylase: THL1_489.
